A KEGG organism pathway
Organism: Pseudomonas psychrophila (Prokaryotes > Bacteria > other Gammaproteobacteria > Pseudomonas) (part 4 of 10)
Genes are placed on KEGG's reference pathway by orthology. The organism may not use every step.

Reaction sequence 31 (genes listed for only part of it)
Step 3: From the substrate of step 1: trans-Cinnamate <=> trans-3-Hydroxycinnamate. Reaction R06781. No gene is listed for this step.
Step 4: trans-3-Hydroxycinnamate <=> trans-2,3-Dihydroxycinnamate. trans-3-Hydroxycinnamate + Oxygen + NADH + H+ <=> trans-2,3-Dihydroxycinnamate + H2O + NAD+ (R06787, EC 1.14.13.127). Catalysed by 3-(3-hydroxy-phenyl)propionate hydroxylase: G5J76_17835.
Step 5: trans-2,3-Dihydroxycinnamate <=> 2-Hydroxy-6-ketononatrienedioate. trans-2,3-Dihydroxycinnamate + Oxygen <=> 2-Hydroxy-6-ketononatrienedioate (R06788, EC 1.13.11.16). Catalysed by 2,3-dihydroxyphenylpropionate 1,2-dioxygenase: mhpB (G5J76_17840).
Step 6: 2-Hydroxy-6-ketononatrienedioate <=> 2-Hydroxy-2,4-pentadienoate. 2-Hydroxy-6-ketononatrienedioate + H2O <=> 2-Hydroxy-2,4-pentadienoate + Fumarate (R06789, EC 3.7.1.14). Catalysed by 2-hydroxy-6-oxonona-2,4-dienedioate hydrolase: G5J76_17845.
Step 7: 2-Hydroxy-2,4-pentadienoate <=> 4-Hydroxy-2-oxopentanoate. 2-Hydroxy-2,4-pentadienoate + H2O <=> 4-Hydroxy-2-oxopentanoate (R02601, EC 4.2.1.80). Catalysed by 2-keto-4-pentenoate hydratase: mhpD (G5J76_17850); 2-oxopent-4-enoate/cis-2-oxohex-4-enoate hydratase: G5J76_13490.
Step 8: 4-Hydroxy-2-oxopentanoate <=> Acetaldehyde. Acetaldehyde + Pyruvate <=> 4-Hydroxy-2-oxopentanoate (R00750, EC 4.1.3.39). Catalysed by 4-hydroxy 2-oxovalerate aldolase: dmpG (G5J76_17860); 4-hydroxy-2-oxovalerate/4-hydroxy-2-oxohexanoate aldolase: dmpG (G5J76_13480).
Step 9: Acetaldehyde <=> Acetyl-CoA. Acetaldehyde + CoA + NAD+ <=> Acetyl-CoA + NADH + H+ (R00228, EC 1.2.1.10). Catalysed by acetaldehyde dehydrogenase: G5J76_17855; acetaldehyde/propanal dehydrogenase: G5J76_13485.

Reaction sequence 32 (genes listed for only part of it)
Step 1: AMP <=> IMP. Reaction R00181. No gene is listed for this step.
Step 2: IMP <=> Inosine. IMP + H2O <=> Inosine + Orthophosphate (R01126, EC 3.1.3.5, 3.1.3.-). Catalysed by 5'-nucleotidase: G5J76_02390, G5J76_10930; 5'/3'-nucleotidase: surE (G5J76_15680), surE (G5J76_21515); GMP/IMP 5'-nucleotidase: yrfG (G5J76_01975).
Step 3: From the substrate of step 1: AMP <=> Adenosine. AMP + H2O <=> Adenosine + Orthophosphate (R00183, EC 3.1.3.5). Catalysed by 5'-nucleotidase: G5J76_02390, G5J76_10930; 5'/3'-nucleotidase: surE.
Step 4: Adenosine <=> Inosine. Adenosine + H2O <=> Inosine + Ammonia (R01560, EC 3.5.4.4). Catalysed by purine-nucleoside/S-methyl-5'-thioadenosine phosphorylase / adenosine deaminase: pgeF (G5J76_06490).
Step 5: Inosine <=> Hypoxanthine. Inosine + Orthophosphate <=> Hypoxanthine + alpha-D-Ribose 1-phosphate (R01863, EC 2.4.2.1). Catalysed by purine-nucleoside/S-methyl-5'-thioadenosine phosphorylase / adenosine deaminase: pgeF; purine/pyrimidine-nucleoside phosphorylase: G5J76_11890.
Step 6: Hypoxanthine <=> Xanthine. Hypoxanthine + NAD+ + H2O <=> Xanthine + NADH + H+ (R01768, EC 1.17.1.4). Catalysed by xanthine dehydrogenase small subunit: xdhA (G5J76_11710); xanthine dehydrogenase large subunit: xdhB (G5J76_11705).
Step 7: Xanthine <=> Urate. Xanthine + NAD+ + H2O <=> Urate + NADH + H+ (R02103, EC 1.17.1.4). Catalysed by xanthine dehydrogenase small subunit: xdhA; xanthine dehydrogenase large subunit: xdhB.

Reaction sequence 33
Step 1: IMP <=> Xanthosine 5'-phosphate. IMP + NAD+ + H2O <=> Xanthosine 5'-phosphate + NADH + H+ (R01130, EC 1.1.1.205). Catalysed by IMP dehydrogenase: guaB (G5J76_07540).
Step 2: Xanthosine 5'-phosphate <=> GMP. ATP + Xanthosine 5'-phosphate + Ammonia <=> AMP + Diphosphate + GMP (R01230, EC 6.3.5.2). Catalysed by GMP synthase (glutamine-hydrolysing): guaA (G5J76_07545). Alternatively: ATP + Xanthosine 5'-phosphate + L-Glutamine + H2O <=> AMP + Diphosphate + GMP + L-Glutamate (R01231, EC 6.3.5.2). Catalysed by GMP synthase (glutamine-hydrolysing): guaA.
Step 3: GMP <=> GDP. ATP + GMP <=> ADP + GDP (R00332, EC 2.7.4.8). Catalysed by guanylate kinase: gmk (G5J76_03760).
Step 4: GDP <=> GTP. ATP + GDP <=> ADP + GTP (R00330, EC 2.7.4.6). Catalysed by nucleoside-diphosphate kinase: ndk.

Reaction sequence 34
Step 1: UMP <=> UDP. ATP + UMP <=> ADP + UDP (R00158, EC 2.7.4.22). Catalysed by uridylate kinase: pyrH (G5J76_21645).
Step 2: UDP <=> UTP. ATP + UDP <=> ADP + UTP (R00156, EC 2.7.4.6). Catalysed by nucleoside-diphosphate kinase: ndk.
Step 3: UTP <=> CTP. ATP + UTP + Ammonia <=> ADP + Orthophosphate + CTP (R00571, EC 6.3.4.2). Catalysed by CTP synthase: G5J76_21565. Alternatively: ATP + UTP + L-Glutamine + H2O <=> ADP + Orthophosphate + CTP + L-Glutamate (R00573, EC 6.3.4.2). Catalysed by CTP synthase: G5J76_21565.
Step 4: CTP <=> CDP. ATP + CDP <=> ADP + CTP (R00570, EC 2.7.4.6). Catalysed by nucleoside-diphosphate kinase: ndk.

Reaction sequence 35
Step 1: L-Tyrosine <=> 3-(4-Hydroxyphenyl)pyruvate. L-Tyrosine + 2-Oxoglutarate <=> 3-(4-Hydroxyphenyl)pyruvate + L-Glutamate (R00734, EC 2.6.1.1, 2.6.1.57, 2.6.1.9). Catalysed by aspartate aminotransferase: G5J76_19070; histidinol-phosphate aminotransferase: G5J76_11550, G5J76_22580; aromatic-amino-acid transaminase: G5J76_17550.
Step 2: 3-(4-Hydroxyphenyl)pyruvate <=> Homogentisate. 3-(4-Hydroxyphenyl)pyruvate + Oxygen <=> Homogentisate + CO2 (R02521, EC 1.13.11.27). Catalysed by 4-hydroxyphenylpyruvate dioxygenase: hppD (G5J76_14740).
Step 3: Homogentisate <=> 4-Maleylacetoacetate. Homogentisate + Oxygen <=> 4-Maleylacetoacetate (R02519, EC 1.13.11.5). Catalysed by homogentisate 1,2-dioxygenase: G5J76_22440.
Step 4: 4-Maleylacetoacetate <=> 4-Fumarylacetoacetate (R03181, EC 5.2.1.2). Catalysed by maleylacetoacetate isomerase: maiA (G5J76_22430).
Step 5: 4-Fumarylacetoacetate <=> Acetoacetate + Fumarate. Acetoacetate + Fumarate <=> 4-Fumarylacetoacetate + H2O (R01364, EC 3.7.1.2). Catalysed by fumarylacetoacetase: fahA (G5J76_22435).

Reaction sequence 36
Step 1: L-Histidine <=> Urocanate. L-Histidine <=> Urocanate + Ammonia (R01168, EC 4.3.1.3). Catalysed by histidine ammonia-lyase: G5J76_01205, hutH (G5J76_01515).
Step 2: Urocanate <=> 4-Imidazolone-5-propanoate. 4-Imidazolone-5-propanoate <=> Urocanate + H2O (R02914, EC 4.2.1.49). Catalysed by urocanate hydratase: hutU (G5J76_01520), hutU (G5J76_17215).
Step 3: 4-Imidazolone-5-propanoate <=> N-Formimino-L-glutamate. 4-Imidazolone-5-propanoate + H2O <=> N-Formimino-L-glutamate (R02288, EC 3.5.2.7). Catalysed by imidazolonepropionase: G5J76_01505.
Step 4: N-Formimino-L-glutamate <=> N-Formyl-L-glutamate. N-Formimino-L-glutamate + H2O <=> N-Formyl-L-glutamate + Ammonia (R02286, EC 3.5.3.13). Catalysed by formimidoylglutamate deiminase: G5J76_01535.
Step 5: N-Formyl-L-glutamate <=> L-Glutamate. N-Formyl-L-glutamate + H2O <=> Formate + L-Glutamate (R00525, EC 3.5.1.68). Catalysed by N-formylglutamate deformylase: hutG (G5J76_01500).

Reaction sequence 37
Step 1: L-Aspartate <=> Iminoaspartate. L-Aspartate + Oxygen <=> Iminoaspartate + Hydrogen peroxide (R00481, EC 1.4.3.16). Catalysed by L-aspartate oxidase: nadB (G5J76_21345).
Step 2: Iminoaspartate <=> Quinolinate. Quinolinate + 2 H2O + Orthophosphate <=> Iminoaspartate + Glycerone phosphate (R04292, EC 2.5.1.72). Catalysed by quinolinate synthase: nadA (G5J76_20090).
Step 3: Quinolinate <=> Nicotinate D-ribonucleotide. Nicotinate D-ribonucleotide + Diphosphate + CO2 <=> Quinolinate + 5-Phospho-alpha-D-ribose 1-diphosphate (R03348, EC 2.4.2.19). Catalysed by nicotinate-nucleotide pyrophosphorylase (carboxylating): G5J76_06605.
Step 4: Nicotinate D-ribonucleotide <=> Deamino-NAD+. ATP + Nicotinate D-ribonucleotide <=> Diphosphate + Deamino-NAD+ (R03005, EC 2.7.7.18). Catalysed by nicotinate-nucleotide adenylyltransferase: nadD (G5J76_05870).
Step 5: Deamino-NAD+ <=> NAD+. ATP + Deamino-NAD+ + Ammonia <=> AMP + Diphosphate + NAD+ (R00189, EC 6.3.1.5). Catalysed by NAD+ synthase: nadE (G5J76_00655).

Reaction sequence 38
Step 1: Pantothenate <=> D-4'-Phosphopantothenate. ATP + Pantothenate <=> ADP + D-4'-Phosphopantothenate (R03018, EC 2.7.1.33). Catalysed by type III pantothenate kinase: G5J76_05380.
Step 2: D-4'-Phosphopantothenate <=> (R)-4'-Phosphopantothenoyl-L-cysteine. CTP + D-4'-Phosphopantothenate + L-Cysteine <=> CMP + Diphosphate + (R)-4'-Phosphopantothenoyl-L-cysteine (R04231, EC 6.3.2.5). Catalysed by phosphopantothenoylcysteine decarboxylase / phosphopantothenate---cysteine ligase: coaBC (G5J76_03715).
Step 3: (R)-4'-Phosphopantothenoyl-L-cysteine <=> Pantetheine 4'-phosphate. (R)-4'-Phosphopantothenoyl-L-cysteine <=> Pantetheine 4'-phosphate + CO2 (R03269, EC 4.1.1.36). Catalysed by phosphopantothenoylcysteine decarboxylase / phosphopantothenate---cysteine ligase: coaBC.
Step 4: Pantetheine 4'-phosphate <=> Dephospho-CoA. ATP + Pantetheine 4'-phosphate <=> Diphosphate + Dephospho-CoA (R03035, EC 2.7.7.3). Catalysed by pantetheine-phosphate adenylyltransferase: coaD (G5J76_04255).
Step 5: Dephospho-CoA <=> CoA. ATP + Dephospho-CoA <=> ADP + CoA (R00130, EC 2.7.1.24). Catalysed by dephospho-CoA kinase: G5J76_06565.

Reaction sequence 39
Step 1: Pimeloyl-[acyl-carrier protein] <=> 8-Amino-7-oxononanoate. Pimeloyl-[acyl-carrier protein] + L-Alanine <=> 8-Amino-7-oxononanoate + Acyl-carrier protein + CO2 (R10124, EC 2.3.1.47). Catalysed by 8-amino-7-oxononanoate synthase: bioF (G5J76_04975).
Step 2: New starting compound: Pimeloyl-CoA <=> 8-Amino-7-oxononanoate. Pimeloyl-CoA + L-Alanine <=> 8-Amino-7-oxononanoate + CoA + CO2 (R03210, EC 2.3.1.47). Catalysed by 8-amino-7-oxononanoate synthase: bioF.
Step 3: 8-Amino-7-oxononanoate <=> 7,8-Diaminononanoate. S-Adenosyl-L-methionine + 8-Amino-7-oxononanoate <=> S-Adenosyl-4-methylthio-2-oxobutanoate + 7,8-Diaminononanoate (R03231, EC 2.6.1.62). Catalysed by adenosylmethionine---8-amino-7-oxononanoate aminotransferase: G5J76_04535.
Step 4: 7,8-Diaminononanoate <=> Dethiobiotin. ATP + 7,8-Diaminononanoate + CO2 <=> ADP + Orthophosphate + Dethiobiotin (R03182, EC 6.3.3.3). Catalysed by dethiobiotin synthetase: bioD (G5J76_04990).
Step 5: Dethiobiotin <=> Biotin. Dethiobiotin + Sulfur donor + 2 S-Adenosyl-L-methionine + 2 e- + 2 H+ <=> Biotin + 2 L-Methionine + 2 5'-Deoxyadenosine (R01078, EC 2.8.1.6). Catalysed by biotin synthase: bioB (G5J76_04970).

Reaction sequence 40
Step 1: D-Galactonate <=> 2-Dehydro-3-deoxy-D-galactonate. D-Galactonate <=> 2-Dehydro-3-deoxy-D-galactonate + H2O (R03033, EC 4.2.1.6). Catalysed by galactonate dehydratase: dgoD (G5J76_10045).
Step 2: 2-Dehydro-3-deoxy-D-galactonate <=> 2-Dehydro-3-deoxy-6-phospho-D-galactonate. ATP + 2-Dehydro-3-deoxy-D-galactonate <=> ADP + 2-Dehydro-3-deoxy-6-phospho-D-galactonate (R03387, EC 2.7.1.58). Catalysed by 2-dehydro-3-deoxygalactonokinase: G5J76_10035.
Step 3: 2-Dehydro-3-deoxy-6-phospho-D-galactonate <=> D-Glyceraldehyde 3-phosphate. 2-Dehydro-3-deoxy-6-phospho-D-galactonate <=> Pyruvate + D-Glyceraldehyde 3-phosphate (R01064, EC 4.1.2.21). Catalysed by 2-dehydro-3-deoxyphosphogalactonate aldolase: G5J76_10040.
Step 4: D-Glyceraldehyde 3-phosphate <=> 3-Phospho-D-glyceroyl phosphate. Reaction R01061 (G5J76_10470, gap), as in step 5 of reaction sequence 19.
Step 5: 3-Phospho-D-glyceroyl phosphate <=> 3-Phospho-D-glycerate. Reaction R01512 (G5J76_04635), as in step 4 of reaction sequence 19.

Reaction sequence 41
Step 1: L-Arginine <=> N2-Succinyl-L-arginine. Succinyl-CoA + L-Arginine <=> CoA + N2-Succinyl-L-arginine (R00832, EC 2.3.1.109). Catalysed by arginine N-succinyltransferase: astA (G5J76_20905), aruF (G5J76_20910).
Step 2: N2-Succinyl-L-arginine <=> N2-Succinyl-L-ornithine. N2-Succinyl-L-arginine + 2 H2O <=> N2-Succinyl-L-ornithine + CO2 + 2 Ammonia (R04189, EC 3.5.3.23). Catalysed by succinylarginine dihydrolase: astB (G5J76_20895).
Step 3: N2-Succinyl-L-ornithine <=> N-Succinyl-L-glutamate 5-semialdehyde. N2-Succinyl-L-ornithine + 2-Oxoglutarate <=> N-Succinyl-L-glutamate 5-semialdehyde + L-Glutamate (R04217, EC 2.6.1.81). Catalysed by succinylornithine aminotransferase: G5J76_20915.
Step 4: N-Succinyl-L-glutamate 5-semialdehyde <=> N-Succinyl-L-glutamate. N-Succinyl-L-glutamate 5-semialdehyde + NAD+ + H2O <=> N-Succinyl-L-glutamate + NADH + H+ (R05049, EC 1.2.1.71). Catalysed by succinylglutamic semialdehyde dehydrogenase: astD (G5J76_20900).
Step 5: N-Succinyl-L-glutamate <=> L-Glutamate. N-Succinyl-L-glutamate + H2O <=> L-Glutamate + Succinate (R00411, EC 3.5.1.96). Catalysed by succinylglutamate desuccinylase: astE (G5J76_20885).

Reaction sequence 42
Step 1: GTP <=> (8S)-3',8-Cyclo-7,8-dihydroguanosine 5'-triphosphate. GTP + S-Adenosyl-L-methionine + Reduced acceptor <=> (8S)-3',8-Cyclo-7,8-dihydroguanosine 5'-triphosphate + 5'-Deoxyadenosine + L-Methionine + Acceptor (R09394, EC 4.1.99.22). Catalysed by GTP 3',8-cyclase: G5J76_09995.
Step 2: (8S)-3',8-Cyclo-7,8-dihydroguanosine 5'-triphosphate <=> Precursor Z. (8S)-3',8-Cyclo-7,8-dihydroguanosine 5'-triphosphate + H2O <=> Precursor Z + Diphosphate (R11372, EC 4.6.1.17). Catalysed by cyclic pyranopterin monophosphate synthase: moaC (G5J76_22195).
Step 3: Precursor Z <=> Molybdopterin. Precursor Z + 2 Thiocarboxy-[sulfur-carrier protein] <=> Molybdopterin + 2 Sulfur-carrier protein (R09395, EC 2.8.1.12). Catalysed by molybdopterin synthase catalytic subunit: moaE (G5J76_22185).
Step 4: Molybdopterin <=> Adenylated molybdopterin. ATP + Molybdopterin <=> Diphosphate + Adenylated molybdopterin (R09726, EC 2.7.7.75). Catalysed by molybdopterin adenylyltransferase: moaB (G5J76_10360).
Step 5: Adenylated molybdopterin <=> Molybdoenzyme molybdenum cofactor. Adenylated molybdopterin + Molybdate <=> Molybdoenzyme molybdenum cofactor + AMP + H2O (R09735, EC 2.10.1.1). Catalysed by molybdopterin molybdotransferase: G5J76_10365.

Reaction sequence 43
Step 1: IMP <=> N6-(1,2-Dicarboxyethyl)-AMP. GTP + IMP + L-Aspartate <=> GDP + Orthophosphate + N6-(1,2-Dicarboxyethyl)-AMP (R01135, EC 6.3.4.4). Catalysed by adenylosuccinate synthase: G5J76_00760.
Step 2: N6-(1,2-Dicarboxyethyl)-AMP <=> AMP. N6-(1,2-Dicarboxyethyl)-AMP <=> Fumarate + AMP (R01083, EC 4.3.2.2). Catalysed by adenylosuccinate lyase: purB.
Step 3: AMP <=> ADP. ATP + AMP <=> 2 ADP (R00127, EC 2.7.4.3). Catalysed by adenylate kinase: adk (G5J76_21785).
Step 4: ADP <=> ATP. ATP + NDP <=> ADP + Nucleoside triphosphate (R00331, EC 2.7.4.6). Catalysed by nucleoside-diphosphate kinase: ndk.

Reaction sequence 44
Step 1: D-Ribulose 5-phosphate <=> D-Arabinose 5-phosphate. D-Arabinose 5-phosphate <=> D-Ribulose 5-phosphate (R01530, EC 5.3.1.13). Catalysed by arabinose-5-phosphate isomerase: G5J76_22630.
Step 2: D-Arabinose 5-phosphate <=> 3-Deoxy-D-manno-octulosonate 8-phosphate. 3-Deoxy-D-manno-octulosonate 8-phosphate + Orthophosphate <=> Phosphoenolpyruvate + D-Arabinose 5-phosphate + H2O (R03254, EC 2.5.1.55). Catalysed by 2-dehydro-3-deoxyphosphooctonate aldolase (KDO 8-P synthase): kdsA (G5J76_21560).
Step 3: 3-Deoxy-D-manno-octulosonate 8-phosphate <=> 3-Deoxy-D-manno-octulosonate. 3-Deoxy-D-manno-octulosonate 8-phosphate + H2O <=> 3-Deoxy-D-manno-octulosonate + Orthophosphate (R03350, EC 3.1.3.45). Catalysed by 3-deoxy-D-manno-octulosonate 8-phosphate phosphatase (KDO 8-P phosphatase): G5J76_22635.
Step 4: 3-Deoxy-D-manno-octulosonate <=> CMP-3-deoxy-D-manno-octulosonate. CTP + 3-Deoxy-D-manno-octulosonate <=> Diphosphate + CMP-3-deoxy-D-manno-octulosonate (R03351, EC 2.7.7.38). Catalysed by 3-deoxy-manno-octulosonate cytidylyltransferase (CMP-KDO synthetase): kdsB (G5J76_09575).

Reaction sequence 45
Step 1: beta-D-Glucose 6-phosphate <=> D-Glucono-1,5-lactone 6-phosphate. Reaction R02736 (G5J76_19590, zwf), as in step 1 of reaction sequence 6.
Step 2: D-Glucono-1,5-lactone 6-phosphate <=> 6-Phospho-D-gluconate. Reaction R02035 (pgl, G5J76_13220), as in step 2 of reaction sequence 6.
Step 3: 6-Phospho-D-gluconate <=> 2-Dehydro-3-deoxy-6-phospho-D-gluconate. 6-Phospho-D-gluconate <=> 2-Dehydro-3-deoxy-6-phospho-D-gluconate + H2O (R02036, EC 4.2.1.12). Catalysed by phosphogluconate dehydratase: G5J76_21220.
Step 4: 2-Dehydro-3-deoxy-6-phospho-D-gluconate <=> D-Glyceraldehyde 3-phosphate + Pyruvate (R05605, EC 4.1.2.14). Catalysed by 2-dehydro-3-deoxyphosphogluconate aldolase / (4S)-4-hydroxy-2-oxoglutarate aldolase: G5J76_21130.

Reaction sequence 46
Step 1: Sulfate <=> Adenylyl sulfate. ATP + Sulfate <=> Diphosphate + Adenylyl sulfate (R00529, EC 2.7.7.4). Catalysed by bifunctional enzyme CysN/CysC: cysN (G5J76_22560); sulfate adenylyltransferase subunit 2: cysD (G5J76_22565).
Step 2: Adenylyl sulfate <=> 3'-Phosphoadenylyl sulfate. ATP + Adenylyl sulfate <=> ADP + 3'-Phosphoadenylyl sulfate (R00509, EC 2.7.1.25). Catalysed by bifunctional enzyme CysN/CysC: cysN.
Step 3: 3'-Phosphoadenylyl sulfate <=> Sulfite. Thioredoxin + 3'-Phosphoadenylyl sulfate <=> Thioredoxin disulfide + Sulfite + Adenosine 3',5'-bisphosphate (R02021, EC 1.8.4.8). Catalysed by phosphoadenosine phosphosulfate reductase: G5J76_08855.
Step 4: Sulfite <=> Hydrogen sulfide. Hydrogen sulfide + 3 NADP+ + 3 H2O <=> Sulfite + 3 NADPH + 3 H+ (R00858, EC 1.8.1.2). Catalysed by sulfite reductase (NADPH) flavoprotein alpha-component: G5J76_06650; sulfite reductase (NADPH) hemoprotein beta-component: G5J76_14030.

Reaction sequence 47
Step 1: Glycine + Lipoylprotein <=> [Protein]-S8-aminomethyldihydrolipoyllysine + CO2 (R03425, EC 1.4.4.2). Catalysed by glycine cleavage system P protein (glycine dehydrogenase): gcvP (G5J76_21300).
Step 2: [Protein]-S8-aminomethyldihydrolipoyllysine + Tetrahydrofolate <=> Dihydrolipoylprotein + 5,10-Methylenetetrahydrofolate + Ammonia (R04125, EC 2.1.2.10). Catalysed by glycine cleavage system T protein (aminomethyltransferase): gcvT (G5J76_02050), gcvT (G5J76_21310).
Step 3: Dihydrolipoylprotein <=> Lipoylprotein. Dihydrolipoylprotein + NAD+ <=> Lipoylprotein + NADH + H+ (R03815, EC 1.8.1.4). Catalysed by dihydrolipoyl dehydrogenase: lpdA.
Step 4: From the substrate of step 2: Glycine + Tetrahydrofolate <=> Ammonia + 5,10-Methylenetetrahydrofolate. Glycine + Tetrahydrofolate + NAD+ <=> 5,10-Methylenetetrahydrofolate + Ammonia + CO2 + NADH + H+ (R01221, EC 1.4.1.27). Catalysed by glycine cleavage system P protein (glycine dehydrogenase): gcvP; dihydrolipoyl dehydrogenase: lpdA; glycine cleavage system T protein (aminomethyltransferase): gcvT; glycine cleavage system H protein: gcvH (G5J76_02045), gcvH (G5J76_21295).

Reaction sequence 48
Step 1: Catechol <=> cis,cis-Muconate. Catechol + Oxygen <=> cis,cis-Muconate (R00817, EC 1.13.11.1). Catalysed by catechol 1,2-dioxygenase: catA (G5J76_17140).
Step 2: cis,cis-Muconate <=> (S)-5-Oxo-2,5-dihydrofuran-2-acetate (R06989, EC 5.5.1.1). Catalysed by muconate cycloisomerase: G5J76_17150.
Step 3: (S)-5-Oxo-2,5-dihydrofuran-2-acetate <=> 2-Oxo-2,3-dihydrofuran-5-acetate (R06990, EC 5.3.3.4). Catalysed by muconolactone D-isomerase: catC (G5J76_17145).
Step 4: 2-Oxo-2,3-dihydrofuran-5-acetate <=> 3-Oxoadipate. 2-Oxo-2,3-dihydrofuran-5-acetate + H2O <=> 3-Oxoadipate (R02991, EC 3.1.1.24). Catalysed by 3-oxoadipate enol-lactonase: pcaD (G5J76_08150).

Reaction sequence 49
Step 1: 3-Methyl-2-oxobutanoic acid + Acetyl-CoA <=> alpha-Isopropylmalate. alpha-Isopropylmalate + CoA <=> Acetyl-CoA + 3-Methyl-2-oxobutanoic acid + H2O (R01213, EC 2.3.3.13). Catalysed by 2-isopropylmalate synthase: leuA (G5J76_07485).
Step 2: alpha-Isopropylmalate => (2R,3S)-3-Isopropylmalate. alpha-Isopropylmalate <=> 2-Isopropylmaleate + H2O (R03968, EC 4.2.1.33). Catalysed by 3-isopropylmalate/(R)-2-methylmalate dehydratase large subunit: leuC (G5J76_12795); 3-isopropylmalate/(R)-2-methylmalate dehydratase small subunit: leuD (G5J76_12800). Then: (2R,3S)-3-Isopropylmalate <=> 2-Isopropylmaleate + H2O (R04001, EC 4.2.1.33). Catalysed by 3-isopropylmalate/(R)-2-methylmalate dehydratase large subunit: leuC; 3-isopropylmalate/(R)-2-methylmalate dehydratase small subunit: leuD.
Step 3: (2R,3S)-3-Isopropylmalate <=> 4-Methyl-2-oxopentanoate. (2R,3S)-3-Isopropylmalate + NAD+ <=> (2S)-2-Isopropyl-3-oxosuccinate + NADH + H+ (R04426, EC 1.1.1.85). Catalysed by 3-isopropylmalate dehydrogenase: leuB (G5J76_12810). Then: 4-Methyl-2-oxopentanoate + CO2 <=> (2S)-2-Isopropyl-3-oxosuccinate (R01652). Non-enzymatic.

Reaction sequence 50 (genes listed for only part of it)
Step 1: Acetyl-CoA <=> Malonyl-CoA. ATP + Acetyl-CoA + HCO3- <=> ADP + Orthophosphate + Malonyl-CoA (R00742, EC 6.4.1.2). Catalysed by acetyl-CoA carboxylase, biotin carboxylase subunit: accC (G5J76_00330); acetyl-CoA carboxylase carboxyl transferase subunit alpha: G5J76_21575; acetyl-CoA carboxylase carboxyl transferase subunit beta: G5J76_12840; acetyl-CoA carboxylase biotin carboxyl carrier protein: G5J76_00325.
Step 2: Malonyl-CoA <=> Malonyl-[acyl-carrier protein]. Malonyl-CoA + Acyl-carrier protein <=> CoA + Malonyl-[acyl-carrier protein] (R01626, EC 2.3.1.39). Catalysed by [acyl-carrier-protein] S-malonyltransferase: fabD (G5J76_09625).
Step 3: From the substrate of step 1: Acetyl-CoA <=> Acetyl-[acyl-carrier protein]. Reaction R01624. No gene is listed for this step.
Step 4: Acetyl-[acyl-carrier protein] + Malonyl-[acyl-carrier protein] <=> Acetoacetyl-[acp]. Reaction R04355 (G5J76_01245, fabB, G5J76_01260, fabF), as in step 1 of reaction sequence 1.
  Alternative to steps 3-4: Acetyl-CoA + Malonyl-[acyl-carrier protein] <=> Acetoacetyl-[acp]. Acetyl-CoA + Malonyl-[acyl-carrier protein] <=> Acetoacetyl-[acp] + CoA + CO2 (R10707, EC 2.3.1.180). Catalysed by 3-oxoacyl-[acyl-carrier-protein] synthase III: G5J76_19000.

Reaction sequence 51
Step 1: D-Glucose 1-phosphate <=> dTDP-glucose. dTTP + D-Glucose 1-phosphate <=> Diphosphate + dTDP-glucose (R02328, EC 2.7.7.24). Catalysed by glucose-1-phosphate thymidylyltransferase: rfbA (G5J76_11585).
Step 2: dTDP-glucose <=> dTDP-4-oxo-6-deoxy-D-glucose. dTDP-glucose <=> dTDP-4-oxo-6-deoxy-D-glucose + H2O (R06513, EC 4.2.1.46). Catalysed by dTDP-glucose 4,6-dehydratase: rfbB (G5J76_01940).
Step 3: dTDP-4-oxo-6-deoxy-D-glucose <=> dTDP-4-dehydro-beta-L-rhamnose (R06514, EC 5.1.3.13). Catalysed by dTDP-4-dehydrorhamnose 3,5-epimerase: rfbC (G5J76_11590).
Step 4: dTDP-4-dehydro-beta-L-rhamnose <=> dTDP-L-rhamnose. dTDP-L-rhamnose + NADP+ <=> dTDP-4-dehydro-beta-L-rhamnose + NADPH + H+ (R02777, EC 1.1.1.133). Catalysed by dTDP-4-dehydrorhamnose reductase: rfbD (G5J76_01945), G5J76_05640.

Reaction sequence 52
Step 1: Octanoyl-[acp] <=> [Lipoyl-carrier protein E2]-N6-octanoyl-L-lysine. Octanoyl-[acp] + Lipoyl-carrier protein E2 <=> [Lipoyl-carrier protein E2]-N6-octanoyl-L-lysine + Acyl-carrier protein (R12427, EC 2.3.1.181). Catalysed by lipoyl(octanoyl) transferase: lipB (G5J76_05915).
Step 2: [Lipoyl-carrier protein E2]-N6-octanoyl-L-lysine <=> Enzyme N6-(dihydrolipoyl)lysine. [Lipoyl-carrier protein E2]-N6-octanoyl-L-lysine + [Fe-S] cluster scaffold protein carrying a [4Fe-4S]2+ cluster + 2 S-Adenosyl-L-methionine + 2 Reduced [2Fe-2S] ferredoxin + 8 H+ <=> Enzyme N6-(dihydrolipoyl)lysine + [Fe-S] cluster scaffold protein + 2 Hydrogen sulfide + 4 Fe2+ + 2 L-Methionine + 2 5'-Deoxyadenosine + 2 Oxidized [2Fe-2S] ferredoxin (R12423, EC 2.8.1.8). Catalysed by lipoyl synthase: lipA (G5J76_05920).
Step 3: From the substrate of step 1: Octanoyl-[acp] <=> [Glycine cleavage system H]-N6-octanoyl-L-lysine. Octanoyl-[acp] + Glycine cleavage system H <=> [Glycine cleavage system H]-N6-octanoyl-L-lysine + Acyl-carrier protein (R12428, EC 2.3.1.181). Catalysed by lipoyl(octanoyl) transferase: lipB.
Step 4: [Glycine cleavage system H]-N6-octanoyl-L-lysine <=> Dihydrolipoylprotein. [Glycine cleavage system H]-N6-octanoyl-L-lysine + [Fe-S] cluster scaffold protein carrying a [4Fe-4S]2+ cluster + 2 S-Adenosyl-L-methionine + 2 Reduced [2Fe-2S] ferredoxin + 8 H+ <=> Dihydrolipoylprotein + [Fe-S] cluster scaffold protein + 2 Hydrogen sulfide + 4 Fe2+ + 2 L-Methionine + 2 5'-Deoxyadenosine + 2 Oxidized [2Fe-2S] ferredoxin (R12424, EC 2.8.1.8). Catalysed by lipoyl synthase: lipA.

Reaction sequence 53
Step 1: UDP-N-acetyl-alpha-D-glucosamine <=> UDP-2-acetamido-2,6-dideoxy-beta-L-arabino-hexos-4-ulose. UDP-N-acetyl-alpha-D-glucosamine <=> UDP-2-acetamido-2,6-dideoxy-beta-L-arabino-hexos-4-ulose + H2O (R09697, EC 4.2.1.115). Catalysed by UDP-N-acetylglucosamine 4,6-dehydratase: G5J76_11620.
Step 2: UDP-2-acetamido-2,6-dideoxy-beta-L-arabino-hexos-4-ulose <=> UDP-2-acetamido-2,6-dideoxy-beta-L-lyxo-4-hexulose (R12553, EC 1.1.1.367). Catalysed by UDP-2-acetamido-2,6-beta-L-arabino-hexul-4-ose reductase: G5J76_11625.
Step 3: UDP-2-acetamido-2,6-dideoxy-beta-L-lyxo-4-hexulose <=> UDP-2-acetamido-2,6-dideoxy-beta-L-talose. UDP-2-acetamido-2,6-dideoxy-beta-L-lyxo-4-hexulose + NADPH + H+ <=> UDP-2-acetamido-2,6-dideoxy-beta-L-talose + NADP+ (R12552, EC 1.1.1.367). Catalysed by UDP-2-acetamido-2,6-beta-L-arabino-hexul-4-ose reductase: G5J76_11625.
Step 4: UDP-2-acetamido-2,6-dideoxy-beta-L-talose <=> UDP-N-acetyl-beta-L-fucosamine (R10676, EC 5.1.3.28). Catalysed by UDP-N-acetyl-L-fucosamine synthase: wecB (G5J76_11630).

Reaction sequence 54
Step 1: Hydroxyproline <=> cis-4-Hydroxy-D-proline (R03296, EC 5.1.1.8). Catalysed by 4-hydroxyproline epimerase: G5J76_10820.
Step 2: cis-4-Hydroxy-D-proline <=> 1-Pyrroline-4-hydroxy-2-carboxylate. cis-4-Hydroxy-D-proline + Acceptor <=> 1-Pyrroline-4-hydroxy-2-carboxylate + Reduced acceptor (R11428, EC 1.5.99.-). Catalysed by D-hydroxyproline dehydrogenase: G5J76_10805.
Step 3: 1-Pyrroline-4-hydroxy-2-carboxylate <=> 2,5-Dioxopentanoate. 1-Pyrroline-4-hydroxy-2-carboxylate + H2O <=> 2,5-Dioxopentanoate + Ammonia (R02280, EC 3.5.4.22). Catalysed by 1-pyrroline-4-hydroxy-2-carboxylate deaminase: G5J76_10815, G5J76_14150.
Step 4: 2,5-Dioxopentanoate <=> 2-Oxoglutarate. 2,5-Dioxopentanoate + NADP+ + H2O <=> 2-Oxoglutarate + NADPH + H+ (R00264, EC 1.2.1.26). Catalysed by 2,5-dioxopentanoate dehydrogenase: G5J76_10810, G5J76_12310, G5J76_15225, G5J76_15395, G5J76_17780.

Reaction sequence 55
Step 1: GMP <=> Guanosine. GMP + H2O <=> Guanosine + Orthophosphate (R01227, EC 3.1.3.5, 3.1.3.-). Catalysed by 5'-nucleotidase: G5J76_02390, G5J76_10930; 5'/3'-nucleotidase: surE; GMP/IMP 5'-nucleotidase: yrfG.
Step 2: Guanosine <=> Guanine. Guanosine + Orthophosphate <=> Guanine + alpha-D-Ribose 1-phosphate (R02147, EC 2.4.2.1). Catalysed by purine-nucleoside/S-methyl-5'-thioadenosine phosphorylase / adenosine deaminase: pgeF; purine/pyrimidine-nucleoside phosphorylase: G5J76_11890.
Step 3: Guanine <=> Xanthine. Guanine + H2O <=> Xanthine + Ammonia (R01676, EC 3.5.4.3). Catalysed by guanine deaminase: guaD (G5J76_11695).
Step 4: Xanthine <=> Urate. Reaction R02103 (xdhA, xdhB), as in step 7 of reaction sequence 32.

Reaction sequence 56
Step 1: 1,6-Anhydro-N-acetyl-beta-muramate <=> N-Acetylmuramic acid 6-phosphate. ATP + 1,6-Anhydro-N-acetyl-beta-muramate + H2O <=> ADP + N-Acetylmuramic acid 6-phosphate (R12755, EC 2.7.1.170). Catalysed by anhydro-N-acetylmuramic acid kinase: G5J76_05345.
Step 2: N-Acetylmuramic acid 6-phosphate <=> N-Acetylmuramate. N-Acetylmuramic acid 6-phosphate + H2O <=> N-Acetylmuramate + Orthophosphate (R11785, EC 3.1.3.105). Catalysed by N-acetyl-D-muramate 6-phosphate phosphatase: mupP (G5J76_11515).
Step 3: N-Acetylmuramate <=> N-Acetylmuramic acid alpha-1-phosphate. N-Acetylmuramate + ATP <=> N-Acetylmuramic acid alpha-1-phosphate + ADP (R11024, EC 2.7.1.221). Catalysed by N-acetylmuramate 1-kinase: G5J76_05200.
Step 4: N-Acetylmuramic acid alpha-1-phosphate <=> UDP-N-acetylmuramate. N-Acetylmuramic acid alpha-1-phosphate + UTP <=> UDP-N-acetylmuramate + Diphosphate (R11025, EC 2.7.7.99). Catalysed by N-acetyl-alpha-D-muramate 1-phosphate uridylyltransferase: G5J76_05205.

Reaction sequence 57
Step 1: 3-Phospho-D-glycerate <=> 3-Phosphonooxypyruvate. 3-Phospho-D-glycerate + NAD+ <=> 3-Phosphonooxypyruvate + NADH + H+ (R01513, EC 1.1.1.95). Catalysed by D-3-phosphoglycerate dehydrogenase / 2-oxoglutarate reductase: serA (G5J76_03360).

The pathway described above: Metabolic pathways - Pseudomonas psychrophila
KEGG pathway ppsh01100
